Biosynthesis of cofactors - Streptomyces alfalfae (part 1 of 2)
KEGG pathway ssia01240
Organism: Streptomyces alfalfae (Prokaryotes > Bacteria > Actinomycetota > Streptomyces)
The steps and any description are KEGG's general ones. This genome's genes are matched to them by orthology.
Class: Pathway map

## Cobalamin biosynthesis, cobyrinate a,c-diamide => cobalamin (module M00122, complete in this genome)
1. Cob(II)yrinate a,c diamide => Adenosyl cobyrinate a,c diamide. 2 ATP + 2 Cob(II)yrinate a,c diamide + [Reduced NADPH---hemoprotein reductase] <=> 2 Triphosphate + 2 Adenosyl cobyrinate a,c diamide + [Oxidized NADPH---hemoprotein reductase] (R12184, EC 2.5.1.17). Catalysed by cob(I)alamin adenosyltransferase: A7J05_11940; cob(I)alamin adenosyltransferase: A7J05_27645.
2. Adenosyl cobyrinate a,c diamide => Adenosyl cobyrinate hexaamide. Adenosyl cobyrinate a,c diamide + 4 L-Glutamine + 4 ATP + 4 H2O <=> Adenosyl cobyrinate hexaamide + 4 L-Glutamate + 4 Orthophosphate + 4 ADP (R05225, EC 6.3.5.10). Catalysed by adenosylcobyric acid synthase: A7J05_27655.
3. Adenosyl cobyrinate hexaamide => Adenosyl cobinamide. ATP + Adenosyl cobyrinate hexaamide + (R)-1-Aminopropan-2-ol <=> ADP + Orthophosphate + Adenosyl cobinamide (R07302, EC 6.3.1.10). Catalysed by adenosylcobinamide-phosphate synthase: A7J05_27660.
4. Adenosyl cobinamide => Adenosyl cobinamide phosphate. Adenosyl cobinamide + ATP <=> Adenosyl cobinamide phosphate + ADP (R05221, EC 2.7.1.156). Catalysed by adenosylcobinamide kinase / adenosylcobinamide-phosphate guanylyltransferase: A7J05_26020. Alternatively: Adenosyl cobinamide + GTP <=> Adenosyl cobinamide phosphate + GDP (R06558, EC 2.7.1.156). Catalysed by adenosylcobinamide kinase / adenosylcobinamide-phosphate guanylyltransferase: A7J05_26020.
  Alternative to steps 3-4: Adenosyl cobyrinate hexaamide => Adenosyl cobinamide phosphate. Adenosyl cobyrinate hexaamide + D-1-Aminopropan-2-ol O-phosphate + ATP <=> Adenosyl cobinamide phosphate + ADP + Orthophosphate (R06529, EC 6.3.1.10). Catalysed by adenosylcobinamide-phosphate synthase: A7J05_27660.
5. Adenosyl cobinamide phosphate => Adenosine-GDP-cobinamide. Adenosyl cobinamide phosphate + GTP <=> Adenosine-GDP-cobinamide + Diphosphate (R05222, EC 2.7.7.62). Catalysed by adenosylcobinamide kinase / adenosylcobinamide-phosphate guanylyltransferase: A7J05_26020.
6. New starting compound: Dimethylbenzimidazole => N1-(5-Phospho-alpha-D-ribosyl)-5,6-dimethylbenzimidazole. Nicotinate D-ribonucleotide + Dimethylbenzimidazole <=> Nicotinate + N1-(5-Phospho-alpha-D-ribosyl)-5,6-dimethylbenzimidazole + H+ (R04148, EC 2.4.2.21). Catalysed by nicotinate-nucleotide--dimethylbenzimidazole phosphoribosyltransferase: A7J05_26010, A7J05_29300.
7. N1-(5-Phospho-alpha-D-ribosyl)-5,6-dimethylbenzimidazole => alpha-Ribazole. N1-(5-Phospho-alpha-D-ribosyl)-5,6-dimethylbenzimidazole + H2O <=> alpha-Ribazole + Orthophosphate (R04594, EC 3.1.3.73). Catalysed by ribonuclease H / adenosylcobalamin/alpha-ribazole phosphatase: A7J05_25390.
8. Adenosine-GDP-cobinamide + alpha-Ribazole => Cobamide coenzyme. Cobamide coenzyme + GMP <=> Adenosine-GDP-cobinamide + alpha-Ribazole (R05223, EC 2.7.8.26). Catalysed by adenosylcobinamide-GDP ribazoletransferase: A7J05_25990.

## Riboflavin biosynthesis, plants and bacteria, GTP => riboflavin/FMN/FAD (module M00125, complete in this genome)
1. GTP => 2,5-Diamino-6-(5-phospho-D-ribosylamino)pyrimidin-4(3H)-one. GTP + 4 H2O <=> Formate + 2,5-Diamino-6-(5-phospho-D-ribosylamino)pyrimidin-4(3H)-one + 2 Orthophosphate (R00425, EC 3.5.4.25). Catalysed by 3,4-dihydroxy 2-butanone 4-phosphate synthase / GTP cyclohydrolase II: A7J05_29815.
2. 2,5-Diamino-6-(5-phospho-D-ribosylamino)pyrimidin-4(3H)-one => 5-Amino-6-(5'-phosphoribosylamino)uracil. 2,5-Diamino-6-(5-phospho-D-ribosylamino)pyrimidin-4(3H)-one + H2O <=> 5-Amino-6-(5'-phosphoribosylamino)uracil + Ammonia (R03459, EC 3.5.4.26). Catalysed by diaminohydroxyphosphoribosylaminopyrimidine deaminase / 5-amino-6-(5-phosphoribosylamino)uracil reductase: A7J05_29800.
3. 5-Amino-6-(5'-phosphoribosylamino)uracil => 5-Amino-6-(5'-phospho-D-ribitylamino)uracil. 5-Amino-6-(5'-phospho-D-ribitylamino)uracil + NADP+ <=> 5-Amino-6-(5'-phosphoribosylamino)uracil + NADPH + H+ (R03458, EC 1.1.1.193). Catalysed by diaminohydroxyphosphoribosylaminopyrimidine deaminase / 5-amino-6-(5-phosphoribosylamino)uracil reductase: A7J05_29800.
4. 5-Amino-6-(5'-phospho-D-ribitylamino)uracil => 5-Amino-6-(1-D-ribitylamino)uracil. 5-Amino-6-(5'-phospho-D-ribitylamino)uracil + H2O <=> 5-Amino-6-(1-D-ribitylamino)uracil + Orthophosphate (R07280, EC 3.1.3.104). Catalysed by FMN hydrolase / 5-amino-6-(5-phospho-D-ribitylamino)uracil phosphatase: A7J05_20445, A7J05_30660.
5. New starting compound: D-Ribulose 5-phosphate => L-3,4-Dihydroxybutan-2-one 4-phosphate. D-Ribulose 5-phosphate <=> L-3,4-Dihydroxybutan-2-one 4-phosphate + Formate (R07281, EC 4.1.99.12). Catalysed by 3,4-dihydroxy 2-butanone 4-phosphate synthase / GTP cyclohydrolase II: A7J05_29815.
6. 5-Amino-6-(1-D-ribitylamino)uracil + L-3,4-Dihydroxybutan-2-one 4-phosphate => 6,7-Dimethyl-8-(D-ribityl)lumazine. 5-Amino-6-(1-D-ribitylamino)uracil + L-3,4-Dihydroxybutan-2-one 4-phosphate <=> 6,7-Dimethyl-8-(D-ribityl)lumazine + 2 H2O + Orthophosphate (R04457, EC 2.5.1.78). Catalysed by 6,7-dimethyl-8-ribityllumazine synthase: A7J05_29820.
7. 6,7-Dimethyl-8-(D-ribityl)lumazine => Riboflavin. 2 6,7-Dimethyl-8-(D-ribityl)lumazine <=> Riboflavin + 5-Amino-6-(1-D-ribitylamino)uracil (R00066, EC 2.5.1.9). Catalysed by riboflavin synthase: A7J05_29805.
8. Riboflavin => FMN. ATP + Riboflavin <=> ADP + FMN (R00549, EC 2.7.1.26). Catalysed by riboflavin kinase / FMN adenylyltransferase: A7J05_10460.
9. FMN => FAD. ATP + FMN <=> Diphosphate + FAD (R00161, EC 2.7.7.2). Catalysed by riboflavin kinase / FMN adenylyltransferase: A7J05_10460.

## Heme biosynthesis, bacteria, glutamyl-tRNA => coproporphyrin III => heme (module M00926, complete in this genome)
1. L-Glutamyl-tRNA(Glu) => (S)-4-Amino-5-oxopentanoate. L-Glutamyl-tRNA(Glu) + NADPH + H+ <=> (S)-4-Amino-5-oxopentanoate + tRNA(Glu) + NADP+ (R04109, EC 1.2.1.70). Catalysed by glutamyl-tRNA reductase: A7J05_15940.
2. (S)-4-Amino-5-oxopentanoate => 5-Aminolevulinate. 5-Aminolevulinate <=> (S)-4-Amino-5-oxopentanoate (R02272, EC 5.4.3.8). Catalysed by glutamate-1-semialdehyde 2,1-aminomutase: A7J05_09410, A7J05_15815.
3. 5-Aminolevulinate => Porphobilinogen. 2 5-Aminolevulinate <=> Porphobilinogen + 2 H2O (R00036, EC 4.2.1.24). Catalysed by porphobilinogen synthase: A7J05_15925.
4. Porphobilinogen => Hydroxymethylbilane. 4 Porphobilinogen + H2O <=> Hydroxymethylbilane + 4 Ammonia (R00084, EC 2.5.1.61). Catalysed by hydroxymethylbilane synthase: A7J05_03395, A7J05_15935.
5. Hydroxymethylbilane => Uroporphyrinogen III. Hydroxymethylbilane <=> Uroporphyrinogen III + H2O (R03165, EC 4.2.1.75). Catalysed by uroporphyrinogen-III synthase: A7J05_22150; uroporphyrinogen III methyltransferase / synthase: A7J05_15930.
6. Uroporphyrinogen III => Coproporphyrinogen III. Uroporphyrinogen III <=> Coproporphyrinogen III + 4 CO2 (R03197, EC 4.1.1.37). Catalysed by uroporphyrinogen decarboxylase: A7J05_08865.
7. Coproporphyrinogen III => Coproporphyrin III. Coproporphyrinogen III + 3 Oxygen <=> Coproporphyrin III + 3 Hydrogen peroxide (R04178, EC 1.3.3.15). Catalysed by protoporphyrinogen/coproporphyrinogen III oxidase: A7J05_08845.
8. Coproporphyrin III => Fe-coproporphyrin III. Fe-coproporphyrin III + 2 H+ <=> Coproporphyrin III + Fe2+ (R11329, EC 4.99.1.9). Catalysed by protoporphyrin/coproporphyrin ferrochelatase: A7J05_09740.
9. Fe-coproporphyrin III => Heme. Fe-coproporphyrin III + 2 Hydrogen peroxide <=> Heme + 2 CO2 + 4 H2O (R11522, EC 1.3.98.5). Catalysed by hydrogen peroxide-dependent heme synthase: A7J05_08840.

## Siroheme biosynthesis, glutamyl-tRNA => siroheme (module M00846, complete in this genome)
1. L-Glutamyl-tRNA(Glu) => (S)-4-Amino-5-oxopentanoate. Reaction R04109 (A7J05_15940), as in step 1 of module M00926.
2. (S)-4-Amino-5-oxopentanoate => 5-Aminolevulinate. Reaction R02272 (A7J05_09410, A7J05_15815), as in step 2 of module M00926.
3. 5-Aminolevulinate => Porphobilinogen. Reaction R00036 (A7J05_15925), as in step 3 of module M00926.
4. Porphobilinogen => Hydroxymethylbilane. Reaction R00084 (A7J05_03395, A7J05_15935), as in step 4 of module M00926.
5. Hydroxymethylbilane => Uroporphyrinogen III. Reaction R03165 (A7J05_22150, A7J05_15930), as in step 5 of module M00926.
6. Uroporphyrinogen III => Precorrin 2. 2 S-Adenosyl-L-methionine + Uroporphyrinogen III <=> 2 S-Adenosyl-L-homocysteine + Precorrin 2 (R03194, EC 2.1.1.107). Catalysed by uroporphyrin-III C-methyltransferase / precorrin-2 dehydrogenase / sirohydrochlorin ferrochelatase: A7J05_29305; uroporphyrinogen III methyltransferase / synthase: A7J05_15930.
7. Precorrin 2 => Sirohydrochlorin. Precorrin 2 + NAD+ <=> Sirohydrochlorin + NADH + H+ (R03947, EC 1.3.1.76). Catalysed by uroporphyrin-III C-methyltransferase / precorrin-2 dehydrogenase / sirohydrochlorin ferrochelatase: A7J05_29305.
8. Sirohydrochlorin => Siroheme. Siroheme + 2 H+ <=> Fe2+ + Sirohydrochlorin (R02864, EC 4.99.1.4). Catalysed by uroporphyrin-III C-methyltransferase / precorrin-2 dehydrogenase / sirohydrochlorin ferrochelatase: A7J05_29305.

## Menaquinone biosynthesis, futalosine pathway (module M00930, complete in this genome)
1. Chorismate => 3-[(1-Carboxyvinyl)oxy]benzoate. Chorismate <=> 3-[(1-Carboxyvinyl)oxy]benzoate + H2O (R10666, EC 4.2.1.151). Catalysed by chorismate dehydratase: A7J05_15630.
2. 3-[(1-Carboxyvinyl)oxy]benzoate => 6-Amino-6-deoxyfutalosine. S-Adenosyl-L-methionine + 3-[(1-Carboxyvinyl)oxy]benzoate + H2O <=> 6-Amino-6-deoxyfutalosine + L-Methionine + HCO3- (R10667, EC 2.5.1.120). Catalysed by aminodeoxyfutalosine synthase: A7J05_15750.
3. 6-Amino-6-deoxyfutalosine => Futalosine. 6-Amino-6-deoxyfutalosine + H2O <=> Futalosine + Ammonia (R10695, EC 3.5.4.40). Catalysed by aminodeoxyfutalosine deaminase: A7J05_10630.
4. Futalosine => Dehypoxanthine futalosine. Futalosine + H2O <=> Dehypoxanthine futalosine + Hypoxanthine (R08587, EC 3.2.2.26). Catalysed by futalosine hydrolase: A7J05_19820.
5. Dehypoxanthine futalosine => Cyclic dehypoxanthine futalosine. Dehypoxanthine futalosine + S-Adenosyl-L-methionine <=> Cyclic dehypoxanthine futalosine + 5'-Deoxyadenosine + L-Methionine (R08588, EC 1.21.98.1). Catalysed by cyclic dehypoxanthinyl futalosine synthase: A7J05_15500.
6. Cyclic dehypoxanthine futalosine => 1,4-Dihydroxy-6-naphthoate. Cyclic dehypoxanthine futalosine <=> 1,4-Dihydroxy-6-naphthoate + Glycerone (R08589, EC 4.1.99.29). Catalysed by 5,8-dihydroxy-2-naphthoate synthase: A7J05_19815.

## Pyrimidine ribonucleotide biosynthesis, UMP => UDP/UTP,CDP/CTP (module M00052, complete in this genome)
1. UMP <=> UDP. ATP + UMP <=> ADP + UDP (R00158, EC 2.7.4.22). Catalysed by uridylate kinase: A7J05_10735.
2. UDP <=> UTP. ATP + UDP <=> ADP + UTP (R00156, EC 2.7.4.6). Catalysed by nucleoside-diphosphate kinase: A7J05_24025.
3. UTP => CTP. ATP + UTP + Ammonia <=> ADP + Orthophosphate + CTP (R00571, EC 6.3.4.2). Catalysed by CTP synthase: A7J05_28095. Alternatively: ATP + UTP + L-Glutamine + H2O <=> ADP + Orthophosphate + CTP + L-Glutamate (R00573, EC 6.3.4.2). Catalysed by CTP synthase: A7J05_28095.
4. CTP <=> CDP. ATP + CDP <=> ADP + CTP (R00570, EC 2.7.4.6). Catalysed by nucleoside-diphosphate kinase: A7J05_24025.

## NAD biosynthesis, aspartate => quinolinate => NAD (module M00115, complete in this genome)
1. L-Aspartate => Iminoaspartate. L-Aspartate + Oxygen <=> Iminoaspartate + Hydrogen peroxide (R00481, EC 1.4.3.16). Catalysed by L-aspartate oxidase: A7J05_16185.
2. Iminoaspartate => Quinolinate. Quinolinate + 2 H2O + Orthophosphate <=> Iminoaspartate + Glycerone phosphate (R04292, EC 2.5.1.72). Catalysed by quinolinate synthase: A7J05_26065.
3. Quinolinate => Nicotinate D-ribonucleotide. Nicotinate D-ribonucleotide + Diphosphate + CO2 <=> Quinolinate + 5-Phospho-alpha-D-ribose 1-diphosphate (R03348, EC 2.4.2.19). Catalysed by nicotinate-nucleotide pyrophosphorylase (carboxylating): A7J05_16180.
4. Nicotinate D-ribonucleotide => Deamino-NAD+. ATP + Nicotinate D-ribonucleotide <=> Diphosphate + Deamino-NAD+ (R03005, EC 2.7.7.18). Catalysed by nicotinate-nucleotide adenylyltransferase: A7J05_24145.
5. Deamino-NAD+ => NAD+. ATP + Deamino-NAD+ + L-Glutamine + H2O <=> AMP + Diphosphate + NAD+ + L-Glutamate (R00257, EC 6.3.5.1). Catalysed by NAD+ synthase (glutamine-hydrolysing): A7J05_25695.

## Coenzyme A biosynthesis, pantothenate => CoA (module M00120, complete in this genome)
1. Pantothenate => D-4'-Phosphopantothenate. ATP + Pantothenate <=> ADP + D-4'-Phosphopantothenate (R03018, EC 2.7.1.33). Catalysed by type I pantothenate kinase: A7J05_14850; type III pantothenate kinase: A7J05_16175.
2. D-4'-Phosphopantothenate => (R)-4'-Phosphopantothenoyl-L-cysteine. CTP + D-4'-Phosphopantothenate + L-Cysteine <=> CMP + Diphosphate + (R)-4'-Phosphopantothenoyl-L-cysteine (R04231, EC 6.3.2.5). Catalysed by phosphopantothenoylcysteine decarboxylase / phosphopantothenate---cysteine ligase: A7J05_29695.
3. (R)-4'-Phosphopantothenoyl-L-cysteine => Pantetheine 4'-phosphate. (R)-4'-Phosphopantothenoyl-L-cysteine <=> Pantetheine 4'-phosphate + CO2 (R03269, EC 4.1.1.36). Catalysed by phosphopantothenoylcysteine decarboxylase / phosphopantothenate---cysteine ligase: A7J05_29695.
4. Pantetheine 4'-phosphate => Dephospho-CoA. ATP + Pantetheine 4'-phosphate <=> Diphosphate + Dephospho-CoA (R03035, EC 2.7.7.3). Catalysed by pantetheine-phosphate adenylyltransferase: A7J05_10945.
5. Dephospho-CoA => CoA. ATP + Dephospho-CoA <=> ADP + CoA (R00130, EC 2.7.1.24). Catalysed by dephospho-CoA kinase: A7J05_26970.

## Biotin biosynthesis, pimeloyl-ACP/CoA => biotin (module M00123, complete in this genome)
1. Pimeloyl-[acyl-carrier protein] => 8-Amino-7-oxononanoate. Pimeloyl-[acyl-carrier protein] + L-Alanine <=> 8-Amino-7-oxononanoate + Acyl-carrier protein + CO2 (R10124, EC 2.3.1.47). Catalysed by 8-amino-7-oxononanoate synthase: A7J05_32080.
2. New starting compound: Pimeloyl-CoA => 8-Amino-7-oxononanoate. Pimeloyl-CoA + L-Alanine <=> 8-Amino-7-oxononanoate + CoA + CO2 (R03210, EC 2.3.1.47). Catalysed by 8-amino-7-oxononanoate synthase: A7J05_32080.
3. 8-Amino-7-oxononanoate => 7,8-Diaminononanoate. S-Adenosyl-L-methionine + 8-Amino-7-oxononanoate <=> S-Adenosyl-4-methylthio-2-oxobutanoate + 7,8-Diaminononanoate (R03231, EC 2.6.1.62). Catalysed by adenosylmethionine---8-amino-7-oxononanoate aminotransferase: A7J05_32070.
4. 7,8-Diaminononanoate => Dethiobiotin. ATP + 7,8-Diaminononanoate + CO2 <=> ADP + Orthophosphate + Dethiobiotin (R03182, EC 6.3.3.3). Catalysed by dethiobiotin synthetase: A7J05_32065.
5. Dethiobiotin => Biotin. Dethiobiotin + Sulfur donor + 2 S-Adenosyl-L-methionine + 2 e- + 2 H+ <=> Biotin + 2 L-Methionine + 2 5'-Deoxyadenosine (R01078, EC 2.8.1.6). Catalysed by biotin synthase: A7J05_32075.

## Adenine ribonucleotide biosynthesis, IMP => ADP,ATP (module M00049, complete in this genome)
1. IMP => N6-(1,2-Dicarboxyethyl)-AMP. GTP + IMP + L-Aspartate <=> GDP + Orthophosphate + N6-(1,2-Dicarboxyethyl)-AMP (R01135, EC 6.3.4.4). Catalysed by adenylosuccinate synthase: A7J05_17160.
2. N6-(1,2-Dicarboxyethyl)-AMP => AMP. N6-(1,2-Dicarboxyethyl)-AMP <=> Fumarate + AMP (R01083, EC 4.3.2.2). Catalysed by adenylosuccinate lyase: A7J05_32015.
3. AMP => ADP. ATP + AMP <=> 2 ADP (R00127, EC 2.7.4.3). Catalysed by adenylate kinase: A7J05_14925.
4. ADP => ATP. ATP + NDP <=> ADP + Nucleoside triphosphate (R00331, EC 2.7.4.6). Catalysed by nucleoside-diphosphate kinase: A7J05_24025.

## Lipoic acid biosynthesis, plants and bacteria, octanoyl-ACP => dihydrolipoyl-E2/H (module M00881, complete in this genome)
1. Octanoyl-[acp] => [Lipoyl-carrier protein E2]-N6-octanoyl-L-lysine. Octanoyl-[acp] + Lipoyl-carrier protein E2 <=> [Lipoyl-carrier protein E2]-N6-octanoyl-L-lysine + Acyl-carrier protein (R12427, EC 2.3.1.181). Catalysed by lipoyl(octanoyl) transferase: A7J05_25920.
2. [Lipoyl-carrier protein E2]-N6-octanoyl-L-lysine => Enzyme N6-(dihydrolipoyl)lysine. [Lipoyl-carrier protein E2]-N6-octanoyl-L-lysine + [Fe-S] cluster scaffold protein carrying a [4Fe-4S]2+ cluster + 2 S-Adenosyl-L-methionine + 2 Reduced [2Fe-2S] ferredoxin + 8 H+ <=> Enzyme N6-(dihydrolipoyl)lysine + [Fe-S] cluster scaffold protein + 2 Hydrogen sulfide + 4 Fe2+ + 2 L-Methionine + 2 5'-Deoxyadenosine + 2 Oxidized [2Fe-2S] ferredoxin (R12423, EC 2.8.1.8). Catalysed by lipoyl synthase: A7J05_25915.
3. From the substrate of step 1: Octanoyl-[acp] => [Glycine cleavage system H]-N6-octanoyl-L-lysine. Octanoyl-[acp] + Glycine cleavage system H <=> [Glycine cleavage system H]-N6-octanoyl-L-lysine + Acyl-carrier protein (R12428, EC 2.3.1.181). Catalysed by lipoyl(octanoyl) transferase: A7J05_25920.
4. [Glycine cleavage system H]-N6-octanoyl-L-lysine => Dihydrolipoylprotein. [Glycine cleavage system H]-N6-octanoyl-L-lysine + [Fe-S] cluster scaffold protein carrying a [4Fe-4S]2+ cluster + 2 S-Adenosyl-L-methionine + 2 Reduced [2Fe-2S] ferredoxin + 8 H+ <=> Dihydrolipoylprotein + [Fe-S] cluster scaffold protein + 2 Hydrogen sulfide + 4 Fe2+ + 2 L-Methionine + 2 5'-Deoxyadenosine + 2 Oxidized [2Fe-2S] ferredoxin (R12424, EC 2.8.1.8). Catalysed by lipoyl synthase: A7J05_25915.

## Cobalamin biosynthesis, aerobic, uroporphyrinogen III => precorrin 2 => cobyrinate a,c-diamide (module M00925, partly present)
1. Uroporphyrinogen III => Precorrin 2. Reaction R03194 (A7J05_29305, A7J05_15930), as in step 6 of module M00846.
2. Precorrin 2 => Precorrin 3A. S-Adenosyl-L-methionine + Precorrin 2 <=> S-Adenosyl-L-homocysteine + Precorrin 3A + H+ (R03948, EC 2.1.1.130). Catalysed by precorrin-2 C20-methyltransferase / precorrin-3B C17-methyltransferase: A7J05_09205.
3. Precorrin 3A => Precorrin 3B. Precorrin 3A + Oxygen + NADH + H+ <=> Precorrin 3B + NAD+ + H2O (R05217, EC 1.14.13.83). Catalysed by precorrin-3B synthase: A7J05_09215.
4. Precorrin 3B => Precorrin 4. S-Adenosyl-L-methionine + Precorrin 3B <=> S-Adenosyl-L-homocysteine + Precorrin 4 (R05180, EC 2.1.1.131). Catalysed by precorrin-2 C20-methyltransferase / precorrin-3B C17-methyltransferase: A7J05_09205.
5. Precorrin 4 => Precorrin 5. S-Adenosyl-L-methionine + Precorrin 4 <=> S-Adenosyl-L-homocysteine + Precorrin 5 (R05181, EC 2.1.1.133). Catalysed by precorrin-4/cobalt-precorrin-4 C11-methyltransferase: A7J05_09190.
6. Precorrin 5 => Precorrin 6X. Reaction R05219. No gene is listed for this step.
7. Precorrin 6X => Precorrin 6Y. Precorrin 6Y + NADP+ <=> Precorrin 6X + NADPH + H+ (R05150, EC 1.3.1.54). Catalysed by precorrin-6A/cobalt-precorrin-6A reductase: A7J05_09200.
8. Precorrin 6Y => Precorrin 8X. 2 S-Adenosyl-L-methionine + Precorrin 6Y <=> 2 S-Adenosyl-L-homocysteine + Precorrin 8X + CO2 (R05149, EC 2.1.1.132). Catalysed by precorrin-6B C5,15-methyltransferase / cobalt-precorrin-6B C5,C15-methyltransferase: A7J05_09185, A7J05_29295.
9. Precorrin 8X <=> Hydrogenobyrinate (R05177, EC 5.4.99.61). Catalysed by precorrin-8X/cobalt-precorrin-8 methylmutase: cobH (A7J05_09210).
10. Hydrogenobyrinate => Hydrogenobyrinate a,c diamide. Hydrogenobyrinate + 2 L-Glutamine + 2 ATP + 2 H2O <=> Hydrogenobyrinate a,c diamide + 2 Orthophosphate + 2 L-Glutamate + 2 ADP (R05224, EC 6.3.5.9). Catalysed by cobyrinic acid a,c-diamide synthase: A7J05_27640.
11. Hydrogenobyrinate a,c diamide => Cob(II)yrinate a,c diamide. Hydrogenobyrinate a,c diamide + Cobalt ion + ATP + H2O <=> Cob(II)yrinate a,c diamide + Orthophosphate + ADP + H+ (R05227, EC 6.6.1.2). Catalysed by cobaltochelatase CobN: A7J05_09220.

## Heme biosynthesis, plants and bacteria, glutamate => heme (module M00121, partly present)
1. L-Glutamate => L-Glutamyl-tRNA(Glu). tRNA(Glu) + L-Glutamate + ATP <=> L-Glutamyl-tRNA(Glu) + Diphosphate + AMP (R05578, EC 6.1.1.17). Catalysed by glutamyl-tRNA synthetase: A7J05_11065.
2. L-Glutamyl-tRNA(Glu) => (S)-4-Amino-5-oxopentanoate. Reaction R04109 (A7J05_15940), as in step 1 of module M00926.
3. (S)-4-Amino-5-oxopentanoate => 5-Aminolevulinate. Reaction R02272 (A7J05_09410, A7J05_15815), as in step 2 of module M00926.
4. 5-Aminolevulinate => Porphobilinogen. Reaction R00036 (A7J05_15925), as in step 3 of module M00926.
5. Porphobilinogen => Hydroxymethylbilane. Reaction R00084 (A7J05_03395, A7J05_15935), as in step 4 of module M00926.
6. Hydroxymethylbilane => Uroporphyrinogen III. Reaction R03165 (A7J05_22150, A7J05_15930), as in step 5 of module M00926.
7. Uroporphyrinogen III => Coproporphyrinogen III. Reaction R03197 (A7J05_08865), as in step 6 of module M00926.
8. Coproporphyrinogen III => Protoporphyrinogen IX. Reaction R03220 or R06895. No gene is listed for this step.
9. Protoporphyrinogen IX => Protoporphyrin. Protoporphyrinogen IX + 3 Oxygen <=> Protoporphyrin + 3 Hydrogen peroxide (R03222, EC 1.3.3.4). Catalysed by protoporphyrinogen/coproporphyrinogen III oxidase: A7J05_08845.
10. Protoporphyrin => Heme. Protoporphyrin + Fe2+ <=> Heme + 2 H+ (R00310, EC 4.98.1.1). Catalysed by protoporphyrin/coproporphyrin ferrochelatase: A7J05_09740.

## De novo pyrimidine biosynthesis, glutamine (+ PRPP) => UMP (module M00051, partly present)
1. L-Glutamine => Carbamoyl phosphate. 2 ATP + L-Glutamine + HCO3- + H2O <=> 2 ADP + Orthophosphate + L-Glutamate + Carbamoyl phosphate (R00575, EC 6.3.5.5). Catalysed by carbamoyl-phosphate synthase large subunit: A7J05_29665; carbamoyl-phosphate synthase small subunit: A7J05_29660.
2. Carbamoyl phosphate => N-Carbamoyl-L-aspartate. Carbamoyl phosphate + L-Aspartate <=> Orthophosphate + N-Carbamoyl-L-aspartate (R01397, EC 2.1.3.2). Catalysed by aspartate carbamoyltransferase catalytic subunit: A7J05_29645.
3. N-Carbamoyl-L-aspartate => (S)-Dihydroorotate. (S)-Dihydroorotate + H2O <=> N-Carbamoyl-L-aspartate (R01993, EC 3.5.2.3). Catalysed by dihydroorotase: A7J05_29650.
4. (S)-Dihydroorotate => Orotate. (S)-Dihydroorotate + Quinone <=> Orotate + Hydroquinone (R01868, EC 1.3.5.2). Catalysed by dihydroorotate dehydrogenase: A7J05_29670.
5. Orotate + 5-Phospho-alpha-D-ribose 1-diphosphate => Orotidine 5'-phosphate. Orotidine 5'-phosphate + Diphosphate <=> Orotate + 5-Phospho-alpha-D-ribose 1-diphosphate (R01870, EC 2.4.2.10). Catalysed by orotate phosphoribosyltransferase: A7J05_17235.
